Pathway: Degradation of aromatic compounds - Campylobacter lanienae
KEGG pathway clx01220
Organism: Campylobacter lanienae (Prokaryotes > Bacteria > Campylobacterota > Campylobacter)
Derived from the reference map by orthology, which does not show that the pathway is active here.
Class: Pathway map

Microorganisms are known to be capable of degrading diverse chemical substances including man-made chemicals in the environment that are mostly aromatic compounds. This diagram illustrates combination patterns of reaction modules for biodegradation of aromatic compounds, consisting of three main types of ring dihydroxylation modules, followed by meta- or ortho-cleavage modules, together with an optional preprocessing module for converting methyl group to carboxyl group on the aromatic ring.

## Reactions
  2-Hydroxymuconate <=> gamma-Oxalocrotonate (R03966, EC 5.3.2.6). Catalysed by 4-oxalocrotonate tautomerase: CLAN_0201, CLAN_1515.
  2-Hydroxy-5-methyl-cis,cis-muconate <=> 2-Oxo-5-methyl-cis-muconate (R05389, EC 5.3.2.6). Catalysed by 4-oxalocrotonate tautomerase: CLAN_0201, CLAN_1515.
  Phenol => 4-Hydroxybenzoate. 4-Hydroxybenzoate <=> Phenol + CO2 (R01238, EC 4.1.1.61). Catalysed by flavin prenyltransferase: ubiX (CLAN_1261).
